One subsystem of CG (cumbof/muODE), a genome-scale metabolic model of an organism or community that the file does not name: 3 reactions and 2 genes.

1. ATP:D-mannose 6-phosphotransferase, EC 2.7.1.1, 2.7.1.2
   ATP + D-Mannose => H+ + ADP + D-mannose-6-phosphate  (cytosol)
   Genes: CP102272_1_447

2. D-mannose-6-phosphate aldose-ketose-isomerase, EC 5.3.1.8
   D-mannose-6-phosphate <=> D-fructose-6-phosphate  (cytosol)
   Genes: CP102272_1_1873

3. D-mannose-6-phosphate aldose-ketose-isomerase, EC 5.3.1.8
   D-mannose-6-phosphate <=> 6-O-phosphonato-beta-D-fructofuranose  (cytosol)
   Genes: CP102272_1_1873

Subsystem: PWY3O-1743